Benzoate degradation in Marinomonas mediterranea MMB-1
Subsystem of KBase model GCF_000192865.1, a genome-scale metabolic model of Marinomonas mediterranea MMB-1. It holds 6 reactions and 9 genes.
The model file names no subsystems; reactions are grouped by the subsystem or pathway that their identifiers have in BiGG, VMH, KEGG or MetaCyc, so a group may be only a fragment of its pathway.

reaction | equation | compartment | EC | gene rule | PMID
rxn03897_c0: benzoate 1,2-dioxygenase | NADH + O2 + H+ + Benzoate → NAD + cis-1,2-dihydroxybenzoate | cytosol | 1.14.12.10 | MARME_RS07915 or MARME_RS07920 | -
rxn00584_c0: (1R,6S)-1,6-dihydroxycyclohexa-2,4-diene-1-carboxylate:NAD+ oxidoreductase (decarboxylating) | NAD + cis-1,2-dihydroxybenzoate → NADH + CO2 + Catechol | cytosol | 1.3.1.25 | MARME_RS07905 | -
rxn00588_c0: Catechol:oxygen 1,2-oxidoreductase(decyclizing) | O2 + Catechol → 2 H+ + cis,cis-Muconate | cytosol | 1.13.11.1 | MARME_RS18245 | -
rxn02483_c0: 4-Carboxymuconolactone carboxy-lyase | H+ + 4-Carboxymuconolactone → CO2 + 3-oxoadipate-enol-lactone | cytosol | 4.1.1.44 | MARME_RS12250 and MARME_RS00110 | -
rxn02144_c0: 4-Carboxymethylbut-3-en-4-olide enol-lactonohydrolase | H2O + 3-oxoadipate-enol-lactone → H+ + 3-Oxoadipate | cytosol | 3.1.1.24 | MARME_RS09705 and MARME_RS18285 and MARME_RS12235 | -
rxn03898_c0: rxn03898 | NADPH + O2 + H+ + Benzoate → NADP + cis-1,2-dihydroxybenzoate | cytosol | 1.14.12.10 | MARME_RS07915 or MARME_RS07920 | -

Genes: MARME_RS07905, MARME_RS18245, MARME_RS07915, MARME_RS07920, MARME_RS12250, MARME_RS00110, MARME_RS09705, MARME_RS18285, MARME_RS12235